amino sugar and nucleotide sugar metabolism in an organism or community that the file does not name
Subsystem of new_model_v2 (LewisLabUCSD/celegans_reconciliation), a genome-scale metabolic model of an organism or community that the file does not name. It holds 5 reactions and 2 genes.

reaction | equation | compartment | EC | gene rule | PMID
HEX7_c: Fructokinase | ATP + Beta-D-fructose → D-Fructose 6-phosphate + ADP + 2 H+ | cytosol | 2.7.1.4 | F14B4.2 | 18383023
RXN909_280_c | alpha-D-Glucose 6-phosphate → D-Fructose 6-phosphate | cytosol | 5.3.1.9 | Y87G2A.8 | -
HEX7_n: Fructokinase | Beta-D-fructose + ATP → D-Fructose 6-phosphate + 2 H+ + ADP | nucleus | 2.7.1.4 | F14B4.2 | 18383023
RXN909_280_m | Alpha-D-glucose 6-phosphate → D-Fructose 6-phosphate | mitochondrion | 5.3.1.9 | Y87G2A.8 | -
1PFRUCTPHOSN_RXN_c: 1-phosphofructokinase | ATP + fructose-1-phosphate → ADP + 2 H+ + D-Fructose 1,6-bisphosphate | cytosol | 2.7.1.56 | - | -

Genes: F14B4.2, Y87G2A.8